Bile acid recycling in Homo sapiens
Subsystem of ecModel_batch (SysBioChalmers/EnzymeConstrained_humanModels), a genome-scale metabolic model of Homo sapiens. It holds 9 reactions and 6 genes.

- ATP [cytosol] + chenodiol [cytosol] + H2O [cytosol] → ADP [cytosol] + chenodiol [extracellular] + H+ [cytosol] + Pi [cytosol]. HMR_1853, encoded by ABCC2 or ABCC1.
- ATP [cytosol] + glycocholate [cytosol] + H2O [cytosol] → ADP [cytosol] + glycocholate [extracellular] + H+ [cytosol] + Pi [cytosol]. HMR_1868, encoded by ABCC4 or SLC51A.
- ATP [cytosol] + H2O [cytosol] + taurocholate [cytosol] → ADP [cytosol] + H+ [cytosol] + Pi [cytosol] + taurocholate [extracellular]. HMR_1870, encoded by ABCC4 or SLC51A.
- ATP [cytosol] + H2O [cytosol] + taurochenodeoxycholate [cytosol] → ADP [cytosol] + H+ [cytosol] + Pi [cytosol] + taurochenodeoxycholate [extracellular]. HMR_1872, encoded by ABCC1 or ABCC4 or SLC51A.
- ATP [cytosol] + glycochenodeoxycholate [cytosol] + H2O [cytosol] → ADP [cytosol] + glycochenodeoxycholate [extracellular] + H+ [cytosol] + Pi [cytosol]. HMR_1874, encoded by ABCC4 or SLC51A.
- ATP [cytosol] + bilirubin-bisglucuronoside [cytosol] + H2O [cytosol] → ADP [cytosol] + bilirubin-bisglucuronoside [extracellular] + H+ [cytosol] + Pi [cytosol]. HMR_1896, encoded by ABCC2 or ABCC1.
- H2O [cytosol] + sulfoglycolithocholate [cytosol] + 4.2867e-05 prot_P08842 [extracellular] → glycolithocholate [cytosol] + H+ [cytosol] + sulfate [cytosol]. (No1), encoded by STS.
- AMP [endoplasmic reticulum] + choloyl-CoA [endoplasmic reticulum] + PPi [endoplasmic reticulum] + 0.00017815 prot_Q9Y2P5 [extracellular] → ATP [endoplasmic reticulum] + cholate [endoplasmic reticulum] + CoA [endoplasmic reticulum]. (No1), encoded by SLC27A5.
- ATP [endoplasmic reticulum] + cholate [endoplasmic reticulum] + CoA [endoplasmic reticulum] + 0.00017815 prot_Q9Y2P5 [extracellular] → AMP [endoplasmic reticulum] + choloyl-CoA [endoplasmic reticulum] + PPi [endoplasmic reticulum]. (reversible) (No1), encoded by SLC27A5.